Cardiolipin Biosynthesis CL(a-13:0/18:0/20:0/24:0) (SMP0696884)

Organism: Rattus norvegicus
Category: Metabolite Pathway / Metabolic
Propagated by homology from SMP0239622

Summary
Cardiolipin (CL) is an important component of the inner mitochondrial membrane where it constitutes about 20% of the total lipid composition. It is essential for the optimal function of numerous enzymes that are involved in mitochondrial energy metabolism (Wikipedia). Cardiolipin biosynthesis occurs mainly in the mitochondria, but there also exists an alternative synthesis route for CDP-diacylglycerol that takes place in the endoplasmic reticulum. This second route may supplement this pathway. All membrane-localized enzymes are coloured dark green in the image. First, dihydroxyacetone phosphate (or glycerone phosphate) from glycolysis is used by the cytosolic enzyme glycerol-3-phosphate dehydrogenase [NAD(+)] to synthesize sn-glycerol 3-phosphate. Second, the mitochondrial outer membrane enzyme glycerol-3-phosphate acyltransferase esterifies an acyl-group to the sn-1 position of sn-glycerol 3-phosphate to form 1-acyl-sn-glycerol 3-phosphate (lysophosphatidic acid or LPA). Third, the enzyme 1-acyl-sn-glycerol-3-phosphate acyltransferase converts LPA into phosphatidic acid (PA or 1,2-diacyl-sn-glycerol 3-phosphate) by esterifying an acyl-group to the sn-2 position of the glycerol backbone. PA is then transferred to the inner mitochondrial membrane to continue cardiolipin synthesis. Fourth, magnesium-dependent phosphatidate cytidylyltransferase catalyzes the conversion of PA into CDP-diacylglycerol. Fifth, CDP-diacylglycerol--glycerol-3-phosphate 3-phosphatidyltransferase synthesizes phosphatidylglycerophosphate (PGP). Sixth, phosphatidylglycerophosphatase and protein-tyrosine phosphatase dephosphorylates PGP to form phosphatidylglycerol (PG). Last, cardiolipin synthase catalyzes the synthesis of cardiolipin by transferring a phosphatidyl group from a second CDP-diacylglycerol to PG. It requires a divalent metal cation cofactor.

References
PMID 15057822, PMID 22673903, PMID 15489334, PMID 15632090